One subsystem of SRR9220546.asm1 (Gibbons-Lab/2021_microbiome_course_data), a genome-scale metabolic model of an organism or community that the file does not name: 9 reactions and 15 genes.
The model file names no subsystems; reactions are grouped by the subsystem or pathway that their identifiers have in BiGG, VMH, KEGG or MetaCyc, so a group may be only a fragment of its pathway.

- L-Alanine <=> D-Alanine in the cytosol. Alanine racemase (EC 5.1.1.1), encoded by k141_145_53 or k141_76_59. Rhea 20249, 20250; KEGG R00401; MetaNetX MNXR95693.
- 2-Oxoglutarate + L-Alanine <=> L-Glutamate + Pyruvate in the cytosol. L-alanine transaminase (EC 2.6.1.2), encoded by k141_12_29 or k141_178_15 or k141_84_96 or k141_88_52. Rhea 19453, 19454; KEGG R00258; MetaNetX MNXR95698.
- 2-Oxoglutarate + L-Aspartate <=> L-Glutamate + Oxaloacetate in the cytosol. Aspartate transaminase (EC 2.6.1.1), encoded by k141_12_29 or k141_173_12 or k141_178_15 or k141_187_9 or k141_84_57 or k141_84_96 or k141_88_52. Rhea 21824, 21825; KEGG R00355; MetaNetX MNXR96079.
- L-Asparagine + H2O => L-Aspartate + Ammonium in the periplasm. L-asparaginase (EC 3.5.1.1, 3.5.1.38, 3.5.5.4), encoded by k141_24_8. Rhea 21016, 21017; KEGG R00485; MetaNetX MNXR96056.
- D-Aspartate <=> L-Aspartate in the cytosol. Aspartate racemase (EC 5.1.1.13), encoded by k141_70_21. Rhea 14973, 14974; KEGG R00491; MetaNetX MNXR96097.
- L-Aspartate + ATP + L-Glutamine + H2O => AMP + L-Asparagine + L-Glutamate + H+ + Diphosphate in the cytosol. Asparagine synthase (glutamine-hydrolysing) (EC 6.3.5.4), encoded by k141_103_13 or k141_88_50. Rhea 12228, 12229; KEGG R00578; MetaNetX MNXR96059.
- L-Asparagine + H2O => L-Aspartate + Ammonium in the cytosol. L-asparaginase (EC 3.5.1.1, 3.5.1.38, 3.5.5.4), encoded by k141_103_13 or k141_24_8 or k141_88_50. Rhea 21016, 21017; KEGG R00485; MetaNetX MNXR96056.
- L-Aspartate + ATP + Ammonium => AMP + L-Asparagine + H+ + Diphosphate in the cytosol. Asparagine synthetase (EC 6.3.1.1, 6.3.5.4), encoded by k141_103_13 or k141_24_8. Rhea 11372, 11373; KEGG R00483; MetaNetX MNXR96060.
- L-Aspartate + H2O + O2 => Hydrogen peroxide + Ammonium + Oxaloacetate in the cytosol. L-aspartate oxidase (EC 1.4.3.16, 1.4.3.2), encoded by k141_10_6 or k141_88_39. Rhea 19025, 19026; KEGG R00357; MetaNetX MNXR96088.

Genes: k141_145_53, k141_76_59, k141_12_29, k141_178_15, k141_84_96, k141_88_52, k141_103_13, k141_24_8, k141_88_50, k141_10_6, k141_88_39, k141_70_21, k141_173_12, k141_187_9, k141_84_57

Subsystem: Alanine and Aspartate Metabolism